Organism: Mus musculus
Category: Metabolic
Propagated by homology from PW034116

Summary
A triglyceride (TG, triacylglycerol, TAG, or triacylglyceride) is an ester derived from glycerol and three fatty acids. Triglycerides are the main constituents of body fat in humans and other animals, as well as vegetable fat. They are also present in the blood to enable the bidirectional transference of adipose fat and blood glucose from the liver, and are a major component of human skin oils. (Wikipedia) De novo biosynthesis of triglycerides is also known as the phosphatidic acid pathway, and it is mainly associated with the liver and adipose tissue. All membrane-localized enzymes are coloured dark green in the image. First, dihydroxyacetone phosphate (or glycerone phosphate) from glycolysis is used by the cytosolic enzyme glycerol-3-phosphate dehydrogenase [NAD(+)] to synthesize sn-glycerol 3-phosphate. Second, the mitochondrial outer membrane enzyme glycerol-3-phosphate acyltransferase esterifies an acyl-group to the sn-1 position of sn-glycerol 3-phosphate to form 1-acyl-sn-glycerol 3-phosphate (lysophosphatidic acid or LPA). The next three steps are localized to the endoplasmic reticulum membrane. The enzyme 1-acyl-sn-glycerol-3-phosphate acyltransferase converts LPA into phosphatidic acid (1,2-diacyl-sn-glycerol 3-phosphate) by esterifying an acyl-group to the sn-2 position of the glycerol backbone. Next, magnesium-dependent phosphatidate phosphatase catalyzes the conversion of phosphatidic acid into diacylglycerol. Last, the enzyme diacylglycerol O-acyltransferase synthesizes triacylglycerol from diacylglycerol and a fatty acyl-CoA.

Reactions among these elements
1. Dihydroxyacetone phosphate + NADH => Glycerol 3-phosphate + NAD; catalyst: Glycerol-3-phosphate dehydrogenase [NAD(+)], cytoplasmic (Gpd1)
2. Oleoyl-CoA + Glycerol 3-phosphate => Coenzyme A + LysoPA(18:1(9Z)/0:0); catalyst: Glycerol-3-phosphate acyltransferase (Gpam), glycerol-3-phosphate acyltransferase
3. LysoPA(18:1(9Z)/0:0) + Clupanodonoyl-CoA => Coenzyme A + PA(18:1(9Z)/22:5(7Z,10Z,13Z,16Z,19Z)); catalyst: 1-Acyl-sn-glycerol-3-phosphate acyltransferase (Agpat2)
4. PA(18:1(9Z)/22:5(7Z,10Z,13Z,16Z,19Z)) + Water => DG(18:1(9Z)/22:5(7Z,10Z,13Z,16Z,19Z)/0:0) + Phosphate; catalyst: Phosphatidate phosphatase (Lpin1)
5. DG(18:1(9Z)/22:5(7Z,10Z,13Z,16Z,19Z)/0:0) + Eicosadienoyl-CoA => TG(18:1(9Z)/22:5(7Z,10Z,13Z,16Z,19Z)/20:2(11Z,14Z)) + Coenzyme A; catalyst: Diacylglycerol O-acyltransferase

Proteins
Glycerol-3-phosphate dehydrogenase [NAD(+)], cytoplasmic (Gpd1, P13707); Glycerol-3-phosphate dehydrogenase [NAD(+)], cytoplasmic (Gpd1, Q5DTS5); Glycerol-3-phosphate acyltransferase; 1-acyl-sn-glycerol-3-phosphate acyltransferase

Genes in the diagram
Gpam, Agpat1, Lpin1, Dgat1

Metabolites
Clupanodonoyl-CoA; Coenzyme A; DG(18:1(9Z)/22:5(7Z,10Z,13Z,16Z,19Z)/0:0); Dihydroxyacetone phosphate; Eicosadienoyl-CoA; Glycerol 3-phosphate; Hydrogen Ion; LysoPA(18:1(9Z)/0:0); NAD; NADH; Oleoyl-CoA; PA(18:1(9Z)/22:5(7Z,10Z,13Z,16Z,19Z)); Phosphate; TG(18:1(9Z)/22:5(7Z,10Z,13Z,16Z,19Z)/20:2(11Z,14Z)); Water

Pathway: De Novo Triacylglycerol Biosynthesis TG(18:1(9Z)/22:5(7Z,10Z,13Z,16Z,19Z)/20:2(11Z,14Z)) (PW142013)